Path2Models BMID000000140268: Phenylpropanoid biosynthesis
Organism: Salmonella enterica subsp. enterica serovar Typhi str. Ty2
4 reactions and 2 genes.
The model assigns no subsystems; reactions are grouped by the KEGG pathway of their KEGG reaction, so a group may be only a fragment of its pathway. Arrows are two-way because the pipeline did not curate directions.

- 4-hydroxycinnamyl alcohol <-> p-hydroxyphenyl lignin in the intracellular. Donor:hydrogen-peroxide oxidoreductase (EC 1.11.1.21, 1.11.1.7), encoded by t3510.
- coniferol <-> guaiacyl lignin in the intracellular. Donor:hydrogen-peroxide oxidoreductase (EC 1.11.1.21, 1.11.1.7), encoded by t3510.
- sinapyl alcohol <-> syringal lignin in the intracellular. Donor:hydrogen-peroxide oxidoreductase (EC 1.11.1.21, 1.11.1.7), encoded by t3510.
- H2O + cis-beta-D-glucosyl-2-hydroxycinnamate <-> cis-2-coumarate + D-glucopyranose in the intracellular. beta-D-Glucosyl-2-coumarinate glucohydrolase (EC 3.2.1.21), encoded by t0689.